Organism: Saccharomyces cerevisiae S288C
Source: YMDB

Proteins
Probable 1-acyl-sn-glycerol-3-phosphate acyltransferase (SLC1, YDL052C, P33333); Glycerol-3-phosphate O-acyltransferase 1 (GPT1, YBL011W, P32784); Glycerol-3-phosphate O-acyltransferase 2 (GPT2, YKR067W, P36148); Lysophospholipid acyltransferase (ALE1, YOR175C, Q08548); CDP-diacylglycerol--glycerol-3-phosphate 3-phosphatidyltransferase (PGS1, YCL004W, P25578); Phosphatidate cytidylyltransferase (CDS1, YBR029C, P38221); Cardiolipin synthase (CRD1, YDL142C, Q07560); Lipase 5 (TGL5, YOR081C, Q12043); Lipase 4 (TGL4, YKR089C, P36165); Phosphatidylglycerophosphatase GEP4, mitochondrial (GEP4, YHR100C, P38812); Taz1p (N1NWI7); Cld1p (N1P9W4); Mitochondrial distribution and morphology protein 35 (MDM35, YKL053C-A, O60200); Mitochondrial distribution and morphology protein 10 (MDM10, YAL010C, P18409); Maintenance of mitochondrial morphology protein 1 (MMM1, YLL006W, P41800); Mitochondrial distribution and morphology protein 34 (MDM34, YGL219C, P53083); Phosphatidate cytidylyltransferase, mitochondrial (TAM41, YGR046W, P53230); Protein UPS1, mitochondrial (UPS1, YLR193C, Q05776); Lysophosphatidic acid:oleoyl-CoA acyltransferase 1 (LOA1, YPR139C, Q06508); Mitochondrial distribution and morphology protein 12 (MDM12, YOL009C, Q92328)

Metabolites
Coenzyme A; Glycerol 3-phosphate; Pyrophosphate; LPA(16:0/0:0); Cytidine triphosphate; Palmityl-CoA; Dihydroxyacetone phosphate; Cytidine monophosphate; NADPH; NADP; hexadec-2-enoyl-CoA; palmitoyl-CoA; hydron; water; phosphate; PA(16:0/16:1(9Z)); CL(15:1(11Z)/15:1(9Z)/16:1(9Z)/22:1(9Z)); 1-MLCL(0:0/16:0/16:0/16:0); 2-MLCL(16:0/16:0/16:0/0:0); CDP-DG(15:1(11Z)/15:1(9Z)); CDP-DG(16:1(9Z)/22:1(9Z)); PA(15:1(11Z)/15:1(9Z)); PGP(15:1(11Z)/15:1(9Z)); PG(15:1(11Z)/15:1(9Z)); Glycerone phosphate

Reactions of these enzymes among the pathway's metabolites
1. PA(15:1(11Z)/15:1(9Z)) + Hydrogen Ion + Cytidine triphosphate => Pyrophosphate + CDP-DG(15:1(11Z)/15:1(9Z)); enzyme: Phosphatidate cytidylyltransferase (CDS1), Phosphatidate cytidylyltransferase, mitochondrial (TAM41)
2. CDP-DG(15:1(11Z)/15:1(9Z)) + Glycerol 3-phosphate => PGP(15:1(11Z)/15:1(9Z)) + Hydrogen Ion + Cytidine monophosphate; enzyme: CDP-diacylglycerol--glycerol-3-phosphate 3-phosphatidyltransferase (PGS1)
3. PGP(15:1(11Z)/15:1(9Z)) + Water => Phosphate + PG(15:1(11Z)/15:1(9Z)); enzyme: Phosphatidylglycerophosphatase GEP4, mitochondrial (GEP4)
4. PG(15:1(11Z)/15:1(9Z)) + CDP-DG(16:1(9Z)/22:1(9Z)) => Cytidine monophosphate + Hydrogen Ion + CL(15:1(11Z)/15:1(9Z)/16:1(9Z)/22:1(9Z)); enzyme: Cardiolipin synthase (CRD1)
5. CL(15:1(11Z)/15:1(9Z)/16:1(9Z)/22:1(9Z)) => 1-MLCL(0:0/16:0/16:0/16:0); enzyme: Cld1p (N1P9W4)
6. 2-MLCL(16:0/16:0/16:0/0:0) => CL(15:1(11Z)/15:1(9Z)/16:1(9Z)/22:1(9Z)); enzyme: Taz1p (N1NWI7)

Pathway: Cardiolipin Biosynthesis CL(15:1(11Z)/15:1(9Z)/16:1(9Z)/22:1(9Z)) (PW011972)